1343.68 (emmamglass/ProbioticsAndWomensHealth): Aminobenzoate degradation
Organism: Streptococcus vestibularis
5 reactions and 8 genes.
The model file names no subsystems; reactions are grouped by the subsystem or pathway that their identifiers have in BiGG, VMH, KEGG or MetaCyc, so a group may be only a fragment of its pathway.
Identifiers like stc:str0246 are KEGG genes, often of other species, which seem to stand in for this genome's matching genes.

1. Benzoyl phosphate phosphohydrolase, EC 3.6.1.7
   Benzoyl phosphate + H2O => Phosphate + H+ + Benzoate  (cytosol)
   Genes: stc:str0246

2. 4-Nitrophenylphosphatase, EC 3.1.3.1, 3.1.3.2, 3.1.3.41
   4-Nitrophenyl phosphate + H2O <=> PNP + Phosphate  (cytosol)
   Genes: ssah:HSISS4_00730 or bph:Bphy_7446

3. Acylamide aminohydrolase, EC 3.5.1.4
   Benzamide + H2O => NH3 + Benzoate  (cytosol)
   Genes: fbt:D770_25305 or lagg:B0E33_10030 or vei:Veis_0353

4. (S)-2-Hydroxy-2-Phenylacetate:Acceptor 2-Oxidoreductase, EC 1.1.99.31
   (S)-Mandelate + FMN <=> Benzoylformate + FMNH2  (cytosol)
   Genes: bhm:D558_0941

5. vanillin:NAD oxidoreductase, EC 1.2.1.67
   Vanillin + H2O + NAD <=> Vanillate + NADH + 2 H+  (cytosol)
   Genes: phr:C6569_00880